glutathione degradation (DUG pathway-yeast) in an organism or community that the file does not name
Subsystem of Andres (Talon-Jost/SynCom), a genome-scale metabolic model of an organism or community that the file does not name. It holds 13 reactions and 3 genes.

1. glutathione gamma-glutamylaminopeptidase, EC 3.4.19.13
   H2O + GSH -> L-Glutamate + Cys-Gly  (cytosol)
   Genes: gnl_DSMZ_unitig_0_quiver_consensus_5940337_5941956 or gnl_DSMZ_unitig_0_quiver_consensus_863820_865259

2. L-alanyl-gamma-L-glutamate peptidase, EC 3.4.13.18
   H2O + L-alanine-L-glutamate <-> L-Glutamate + L-Alanine  (cytosol)
   Genes: gnl_DSMZ_unitig_0_quiver_consensus_1193184_1191703

3. L-cysteinylglycine dipeptidase, EC 3.4.11.1, 3.4.1.1
   H2O + Cys-Gly -> Glycine + L-Cysteine  (cytosol)
   Genes: gnl_DSMZ_unitig_0_quiver_consensus_1193184_1191703

4. Nalpha-(beta-alanyl)-L-histidine hydrolase, EC 3.4.13.18
   H2O + Carnosine <-> beta-Alanine + L-Histidine  (cytosol)
   Genes: gnl_DSMZ_unitig_0_quiver_consensus_1193184_1191703

5. alpha-Aminobutyryl histidine hydrolase, EC 3.4.13.18
   H2O + Homocarnosine <-> L-Histidine + GABA  (cytosol)
   Genes: gnl_DSMZ_unitig_0_quiver_consensus_1193184_1191703

6. aminopeptidase, EC 3.4.13.18
   H2O + ala-L-asp-L -> L-Alanine + L-Aspartate  (cytosol)
   Genes: gnl_DSMZ_unitig_0_quiver_consensus_1193184_1191703

7. aminopeptidase, EC 3.4.13.18
   H2O + Gly-Met -> L-Methionine + Glycine  (cytosol)
   Genes: gnl_DSMZ_unitig_0_quiver_consensus_1193184_1191703

8. aminopeptidase, EC 3.4.13.18
   H2O + gly-asp-L -> L-Aspartate + Glycine  (cytosol)
   Genes: gnl_DSMZ_unitig_0_quiver_consensus_1193184_1191703

9. aminopeptidase, EC 3.4.13.18
   H2O + Ala-Gln -> L-Glutamine + L-Alanine  (cytosol)
   Genes: gnl_DSMZ_unitig_0_quiver_consensus_1193184_1191703

10. aminopeptidase, EC 3.4.13.18
   H2O + L-alanylglycine -> L-Alanine + Glycine  (cytosol)
   Genes: gnl_DSMZ_unitig_0_quiver_consensus_1193184_1191703

11. aminopeptidase, EC 3.4.13.18
   H2O + Ala-His -> L-Alanine + L-Histidine  (cytosol)
   Genes: gnl_DSMZ_unitig_0_quiver_consensus_1193184_1191703

12. aminopeptidase, EC 3.4.13.18
   H2O + Ala-Leu -> L-Alanine + L-Leucine  (cytosol)
   Genes: gnl_DSMZ_unitig_0_quiver_consensus_1193184_1191703

13. aminopeptidase, EC 3.4.13.18
   H2O + Gly-Gln -> L-Glutamine + Glycine  (cytosol)
   Genes: gnl_DSMZ_unitig_0_quiver_consensus_1193184_1191703

Genes: gnl_DSMZ_unitig_0_quiver_consensus_5940337_5941956, gnl_DSMZ_unitig_0_quiver_consensus_863820_865259, gnl_DSMZ_unitig_0_quiver_consensus_1193184_1191703